SRR9275024.asm1 (Gibbons-Lab/2021_microbiome_course_data): Glycine and Serine Metabolism
Organism: an organism or community that the file does not name
10 reactions and 15 genes.
The model file names no subsystems; reactions are grouped by the subsystem or pathway that their identifiers have in BiGG, VMH, KEGG or MetaCyc, so a group may be only a fragment of its pathway.

1. (S)-alpha-hydroxyglutarate dehydrogenase (AHGDx), EC 1.1.1.272, 1.1.1.399
   (S)-2-Hydroxyglutarate + NAD+ <=> 2-Oxoglutarate + H+ + NADH  (cytosol)
   Genes: k141_17_50

2. Glycerate kinase (GLYCK2), EC 2.7.1.165, 2.7.1.31
   ATP + (R)-Glycerate => D-Glycerate 2-phosphate + ADP + H+  (cytosol)
   Genes: k141_25_43

3. Homoserine dehydrogenase  NADH   irreversible (HSDxi), EC 1.1.1.3
   L-Aspartate 4-semialdehyde + H+ + NADH => L-Homoserine + NAD+  (cytosol)
   Genes: k141_54_48

4. Phosphoglycerate dehydrogenase (PGCD), EC 1.1.1.95
   3-Phospho-D-glycerate + NAD+ => 3-Phosphohydroxypyruvate + H+ + NADH  (cytosol)
   Genes: k141_17_50 or k141_53_92 or k141_61_30 or (k141_17_50 and k141_61_30)

5. Phosphoserine transaminase (PSERT), EC 2.6.1.52
   3-Phosphohydroxypyruvate + L-Glutamate => 2-Oxoglutarate + O-Phospho-L-serine  (cytosol)
   Genes: k141_14_12

6. Phosphoserine phosphatase (L-serine) (PSP_L), EC 3.1.3.3
   H2O + O-Phospho-L-serine => Phosphate + L-Serine  (cytosol)
   Genes: k141_16_32 or k141_53_152 or (k141_53_152 and k141_7_20)

7. Glycine hydroxymethyltransferase, reversible (GHMT2r), EC 2.1.2.1
   L-Serine + 5,6,7,8-Tetrahydrofolate <=> Glycine + H2O + 5,10-Methylenetetrahydrofolate  (cytosol)
   Genes: k141_13_14

8. L-serine deaminase (SERD_L), EC 4.3.1.15, 4.3.1.17, 4.3.1.19
   L-Serine => Ammonium + Pyruvate  (cytosol)
   Genes: k141_13_29 or k141_65_54

9. D-serine deaminase (SERD_D), EC 4.3.1.18
   D-Serine => Ammonium + Pyruvate  (cytosol)
   Genes: k141_13_29

10. L-threonine dehydrogenase (THRD), EC 1.1.1.103
   NAD+ + L-Threonine => L-2-Amino-3-oxobutanoate + H+ + NADH  (cytosol)
   Genes: k141_14_26 or k141_61_37 or k141_61_41

Genes: k141_17_50, k141_13_14, k141_25_43, k141_54_48, k141_53_92, k141_61_30, k141_14_12, k141_16_32, k141_53_152, k141_7_20, k141_13_29, k141_65_54, k141_14_26, k141_61_37, k141_61_41